A KEGG organism pathway
Organism: Chryseobacterium shandongense (Prokaryotes > Bacteria > Bacteroidota > Chryseobacterium)
The steps and any description are KEGG's general ones. This genome's genes are matched to them by orthology.

## Reaction sequence 1
1) Oxaloacetate + Acetyl-CoA => Citrate. Citrate + CoA <=> Acetyl-CoA + H2O + Oxaloacetate (R00351, EC 2.3.3.1). Catalysed by citrate synthase: EG350_18055.
2) Citrate => Isocitrate. Citrate <=> cis-Aconitate + H2O (R01325, EC 4.2.1.3). Catalysed by aconitate hydratase A / 2-methylisocitrate dehydratase: EG350_01375. Then: Isocitrate <=> cis-Aconitate + H2O (R01900, EC 4.2.1.3). Catalysed by aconitate hydratase A / 2-methylisocitrate dehydratase: EG350_01375. Alternatively: Citrate <=> Isocitrate (R01324, EC 4.2.1.3). Catalysed by aconitate hydratase A / 2-methylisocitrate dehydratase: EG350_01375.
3) Isocitrate => 2-Oxoglutarate. Isocitrate + NADP+ <=> Oxalosuccinate + NADPH + H+ (R01899, EC 1.1.1.42). Catalysed by isocitrate dehydrogenase: EG350_13060. Then: Oxalosuccinate <=> 2-Oxoglutarate + CO2 (R00268, EC 1.1.1.42). Catalysed by isocitrate dehydrogenase: EG350_13060. Alternatively: Isocitrate + NADP+ <=> 2-Oxoglutarate + CO2 + NADPH + H+ (R00267, EC 1.1.1.42). Catalysed by isocitrate dehydrogenase: EG350_13060.

## Reaction sequence 2
1) 3-Methyl-2-oxobutanoic acid + Acetyl-CoA => alpha-Isopropylmalate. alpha-Isopropylmalate + CoA <=> Acetyl-CoA + 3-Methyl-2-oxobutanoic acid + H2O (R01213, EC 2.3.3.13). Catalysed by 2-isopropylmalate synthase: EG350_10225.
2) alpha-Isopropylmalate => (2R,3S)-3-Isopropylmalate. alpha-Isopropylmalate <=> 2-Isopropylmaleate + H2O (R03968, EC 4.2.1.33). Catalysed by 3-isopropylmalate/(R)-2-methylmalate dehydratase large subunit: leuC (EG350_10220); 3-isopropylmalate/(R)-2-methylmalate dehydratase small subunit: leuD (EG350_10215). Then: (2R,3S)-3-Isopropylmalate <=> 2-Isopropylmaleate + H2O (R04001, EC 4.2.1.33). Catalysed by 3-isopropylmalate/(R)-2-methylmalate dehydratase large subunit: leuC; 3-isopropylmalate/(R)-2-methylmalate dehydratase small subunit: leuD.
3) (2R,3S)-3-Isopropylmalate => 4-Methyl-2-oxopentanoate. (2R,3S)-3-Isopropylmalate + NAD+ <=> (2S)-2-Isopropyl-3-oxosuccinate + NADH + H+ (R04426, EC 1.1.1.85). Catalysed by 3-isopropylmalate dehydrogenase: leuB (EG350_10210). Then: 4-Methyl-2-oxopentanoate + CO2 <=> (2S)-2-Isopropyl-3-oxosuccinate (R01652). Non-enzymatic.

## Reaction sequence 3 (genes listed for only part of it)
1) L-Glutamate => N-Acetyl-L-glutamate. Reaction R00259. No gene is listed for this step.
2) N-Acetyl-L-glutamate => N-Acetyl-L-glutamate 5-phosphate. ATP + N-Acetyl-L-glutamate <=> ADP + N-Acetyl-L-glutamate 5-phosphate (R02649, EC 2.7.2.8). Catalysed by acetylglutamate kinase: argB (EG350_12245).
3) N-Acetyl-L-glutamate 5-phosphate => N-Acetyl-L-glutamate 5-semialdehyde. N-Acetyl-L-glutamate 5-semialdehyde + Orthophosphate + NADP+ <=> N-Acetyl-L-glutamate 5-phosphate + NADPH + H+ (R03443, EC 1.2.1.38). Catalysed by N-acetyl-gamma-glutamyl-phosphate reductase: EG350_12260.
4) N-Acetyl-L-glutamate 5-semialdehyde => N-Acetylornithine. N-Acetylornithine + 2-Oxoglutarate <=> N-Acetyl-L-glutamate 5-semialdehyde + L-Glutamate (R02283, EC 2.6.1.11). Catalysed by acetylornithine/N-succinyldiaminopimelate aminotransferase: EG350_12255, EG350_15520.
5) N-Acetylornithine => L-Ornithine. N-Acetylornithine + H2O <=> Acetate + L-Ornithine (R00669, EC 3.5.1.16). Catalysed by acetylornithine deacetylase: EG350_12240.

## Reaction sequence 4 (genes listed for only part of it)
1) Pyruvate => (R)-2-Methylmalate. Reaction R07399. No gene is listed for this step.
2) (R)-2-Methylmalate => 2-Methylmaleate. (R)-2-Methylmalate <=> 2-Methylmaleate + H2O (R03896, EC 4.2.1.35). Catalysed by 3-isopropylmalate/(R)-2-methylmalate dehydratase large subunit: leuC; 3-isopropylmalate/(R)-2-methylmalate dehydratase small subunit: leuD.
3) 2-Methylmaleate => D-erythro-3-Methylmalate. 2-Methylmaleate + H2O <=> D-erythro-3-Methylmalate (R03898, EC 4.2.1.35). Catalysed by 3-isopropylmalate/(R)-2-methylmalate dehydratase large subunit: leuC; 3-isopropylmalate/(R)-2-methylmalate dehydratase small subunit: leuD.
4) D-erythro-3-Methylmalate => 2-Oxobutanoate. 2-Oxobutanoate + CO2 + NADH + H+ <=> D-erythro-3-Methylmalate + NAD+ (R00994, EC 1.1.1.85). Catalysed by 3-isopropylmalate dehydrogenase: leuB.

## Further reactions
* 3-Methyl-2-oxobutanoic acid <=> L-Valine. L-Valine + 2-Oxoglutarate <=> 3-Methyl-2-oxobutanoic acid + L-Glutamate (R01214, EC 2.6.1.42). Catalysed by branched-chain amino acid aminotransferase: EG350_11195.
* (S)-3-Methyl-2-oxopentanoic acid <=> L-Isoleucine. L-Isoleucine + 2-Oxoglutarate <=> (S)-3-Methyl-2-oxopentanoic acid + L-Glutamate (R02199, EC 2.6.1.42). Catalysed by branched-chain amino acid aminotransferase: EG350_11195.
* L-Aspartate => 4-Phospho-L-aspartate. ATP + L-Aspartate <=> ADP + 4-Phospho-L-aspartate (R00480, EC 2.7.2.4). Catalysed by aspartate kinase: EG350_14515.
* 4-Phospho-L-aspartate => L-Aspartate 4-semialdehyde. L-Aspartate 4-semialdehyde + Orthophosphate + NADP+ <=> 4-Phospho-L-aspartate + NADPH + H+ (R02291, EC 1.2.1.11). Catalysed by aspartate-semialdehyde dehydrogenase: EG350_18775.
* Links 2-Oxoglutarate + L-Phenylalanine and L-Glutamate + Phenylpyruvate. L-Phenylalanine + 2-Oxoglutarate <=> Phenylpyruvate + L-Glutamate (R00694, EC 2.6.1.1). Catalysed by aspartate aminotransferase: EG350_09700, EG350_11070, EG350_15790.
* Links 2-Oxoglutarate + L-Tyrosine and L-Glutamate + 3-(4-Hydroxyphenyl)pyruvate. L-Tyrosine + 2-Oxoglutarate <=> 3-(4-Hydroxyphenyl)pyruvate + L-Glutamate (R00734, EC 2.6.1.1). Catalysed by aspartate aminotransferase: EG350_09700, EG350_11070, EG350_15790.
* 2-Oxoglutarate => Succinyl-CoA. 2-Oxoglutarate + CoA + NAD+ <=> Succinyl-CoA + CO2 + NADH + H+ (R08549, EC 1.2.1.105). Catalysed by 2-oxoglutarate dehydrogenase E1 component: EG350_09315; dihydrolipoyl dehydrogenase: lpdA (EG350_07530), lpdA (EG350_09145); 2-oxoglutarate dehydrogenase E2 component (dihydrolipoamide succinyltransferase): odhB (EG350_09320), EG350_09375.
* 2-Oxoadipate => Glutaryl-CoA. 2-Oxoadipate + CoA + NAD+ <=> Glutaryl-CoA + CO2 + NADH + H+ (R01933, EC 1.2.1.-). Catalysed by dihydrolipoyl dehydrogenase: lpdA; 2-oxoglutarate dehydrogenase E2 component (dihydrolipoamide succinyltransferase): odhB, EG350_09375.
* Pyruvate => Acetyl-CoA. Pyruvate + CoA + NAD+ <=> Acetyl-CoA + CO2 + NADH + H+ (R00209, EC 1.2.1.104). Catalysed by pyruvate dehydrogenase E1 component subunit alpha: pdhA (EG350_09890); pyruvate dehydrogenase E1 component subunit beta: EG350_15540; dihydrolipoyl dehydrogenase: lpdA; pyruvate dehydrogenase E2 component (dihydrolipoyllysine-residue acetyltransferase): EG350_09895.
* 3-Methyl-2-oxobutanoic acid => 2-Methylpropanoyl-CoA. 3-Methyl-2-oxobutanoic acid + CoA + NAD+ <=> 2-Methylpropanoyl-CoA + CO2 + NADH + H+ (R01210, EC 1.2.1.25). Catalysed by dihydrolipoyl dehydrogenase: lpdA; 2-oxoisovalerate dehydrogenase E1 component: EG350_13665.
* 2-Oxobutanoate <=> (S)-2-Aminobutanoate. (S)-2-Aminobutanoate + 2-Oxoglutarate <=> 2-Oxobutanoate + L-Glutamate (R10991, EC 2.6.1.42). Catalysed by branched-chain amino acid aminotransferase: EG350_11195.
* (S)-3-Methyl-2-oxopentanoic acid => (S)-2-Methylbutanoyl-CoA. (S)-3-Methyl-2-oxopentanoic acid + CoA + NAD+ <=> (S)-2-Methylbutanoyl-CoA + CO2 + NADH + H+ (R03171, EC 1.2.1.25). Catalysed by dihydrolipoyl dehydrogenase: lpdA; 2-oxoisovalerate dehydrogenase E1 component: EG350_13665.
* Oxaloacetate <=> L-Aspartate. L-Aspartate + 2-Oxoglutarate <=> Oxaloacetate + L-Glutamate (R00355, EC 2.6.1.1). Catalysed by aspartate aminotransferase: EG350_09700, EG350_11070, EG350_15790.
* alpha-Isopropylmalate => (2R,3S)-3-Isopropylmalate. (2R,3S)-3-Isopropylmalate <=> alpha-Isopropylmalate (R10170, EC 4.2.1.33). Catalysed by 3-isopropylmalate/(R)-2-methylmalate dehydratase large subunit: leuC; 3-isopropylmalate/(R)-2-methylmalate dehydratase small subunit: leuD.
* (2R,3S)-3-Isopropylmalate => 4-Methyl-2-oxopentanoate. (2R,3S)-3-Isopropylmalate + NAD+ <=> 4-Methyl-2-oxopentanoate + CO2 + NADH + H+ (R10052, EC 1.1.1.85). Catalysed by 3-isopropylmalate dehydrogenase: leuB.
* 4-Methyl-2-oxopentanoate <=> L-Leucine. L-Leucine + 2-Oxoglutarate <=> 4-Methyl-2-oxopentanoate + L-Glutamate (R01090, EC 2.6.1.42). Catalysed by branched-chain amino acid aminotransferase: EG350_11195.
* 4-Methyl-2-oxopentanoate => 3-Methylbutanoyl-CoA. 4-Methyl-2-oxopentanoate + CoA + NAD+ <=> 3-Methylbutanoyl-CoA + CO2 + NADH + H+ (R01651, EC 1.2.1.25). Catalysed by dihydrolipoyl dehydrogenase: lpdA; 2-oxoisovalerate dehydrogenase E1 component: EG350_13665.
* 2-(2'-Methylthio)ethylmalic acid <=> 3-(2'-Methylthio)ethylmalic acid (R08620, EC 4.2.1.170). Catalysed by 3-isopropylmalate/(R)-2-methylmalate dehydratase large subunit: leuC.
* Links 2-Oxo-5-methylthiopentanoic acid and Homomethionine. 2-Oxo-5-methylthiopentanoic acid + L-Amino acid <=> Homomethionine + 2-Oxo acid (R08622, EC 2.6.1.-). Catalysed by branched-chain amino acid aminotransferase: EG350_11195.
* 2-(3'-Methylthio)propylmalic acid <=> 3-(3'-Methylthio)propylmalic acid (R08624, EC 4.2.1.170). Catalysed by 3-isopropylmalate/(R)-2-methylmalate dehydratase large subunit: leuC.
* Links 2-Oxo-6-methylthiohexanoic acid and Dihomomethionine. 2-Oxo-6-methylthiohexanoic acid + L-Amino acid <=> Dihomomethionine + 2-Oxo acid (R08626, EC 2.6.1.-). Catalysed by branched-chain amino acid aminotransferase: EG350_11195.
* 2-(4'-Methylthio)butylmalic acid <=> 3-(4'-Methylthio)butylmalic acid (R08628, EC 4.2.1.170). Catalysed by 3-isopropylmalate/(R)-2-methylmalate dehydratase large subunit: leuC.
* 2-(5'-Methylthio)pentylmalic acid <=> 3-(5'-Methylthio)pentylmalic acid (R08634, EC 4.2.1.170). Catalysed by 3-isopropylmalate/(R)-2-methylmalate dehydratase large subunit: leuC.
* 2-(6'-Methylthio)hexylmalic acid <=> 3-(6'-Methylthio)hexylmalic acid (R08641, EC 4.2.1.170). Catalysed by 3-isopropylmalate/(R)-2-methylmalate dehydratase large subunit: leuC.
* 2-(7'-Methylthio)heptylmalic acid <=> 3-(7'-Methylthio)heptylmalic acid (R08645, EC 4.2.1.170). Catalysed by 3-isopropylmalate/(R)-2-methylmalate dehydratase large subunit: leuC.

This pathway is 2-Oxocarboxylic acid metabolism - Chryseobacterium shandongense.
KEGG pathway csha01210
Class: Pathway map

## Modules complete in this genome
* Citrate cycle, first carbon oxidation, oxaloacetate => 2-oxoglutarate (M00010)
* Citrate cycle, second carbon oxidation, 2-oxoglutarate => oxaloacetate (M00011)
* Leucine biosynthesis, 2-oxoisovalerate => 2-oxoisocaproate (M00432)
* Pyruvate oxidation, pyruvate => acetyl-CoA (M00307)
